Heparan sulfate degradation in Bacteroides thetaiotaomicron dnLKV9
Subsystem of AGORA2 Bacteroides thetaiotaomicron dnLKV9, a genome-scale metabolic model of Bacteroides thetaiotaomicron dnLKV9, version 2.01. It holds 17 reactions and 5 genes.

reaction | equation | compartment | EC | gene rule | PMID
B-galactosidase (Lactulose) | Water + Lactulose => D-Fructose + D-Galactose | cytosol | - | 1235785.3.1265_12.peg or 1235785.3.2645_15.peg or 1235785.3.2653_12.peg or 1235785.3.3393_12.peg or 1235785.3.972_12.peg | -
N-sulfoglucosamine sulfohydrolase, heparin degradation, periplasmatic | Glucosamine 2,6-sulfate + 2 Water => D-Glucosamine + proton + 2 sulfate | periplasm | - | - | -
Iduronidase, heparin degradation, periplasmatic | Water + Heparan sulfate degradation product 1 => Heparan sulfate degradation product 3 + L-iduronate | periplasm | - | - | -
N-acetylglucosamine-6-sulfatase, heparin degradation, periplasmatic | 2 Water + Heparan sulfate degradation product 3 => 2 proton + Heparan sulfate degradation product 4 + 2 sulfate | periplasm | - | - | -
N-acetylglucosamine-3-sulfatase, heparin degradation, periplasmatic | Water + Heparan sulfate degradation product 4 => proton + Heparan sulfate degradation product 5 + sulfate | periplasm | - | - | -
N-sulfoglucosamine sulfohydrolase, heparin degradation, periplasmatic | 2 Water + Heparan sulfate degradation product 5 => 2 proton + Heparan sulfate degradation product 6 + 2 sulfate | periplasm | - | - | -
Alpha-N-acetylglucosaminidase, heparin degradation, periplasmatic | 2 Water + 2 proton + Heparan sulfate degradation product 6 => 2 D-Glucosamine + D-glucuronate | periplasm | - | - | -
Iduronidase, heparin degradation, periplasmatic | Water + Heparan sulfate degradation product 14 => Heparan sulfate degradation product 15 + L-iduronate | periplasm | - | - | -
Extracellular beta-galactosidase, heparin degradation, periplasmatic | 2 Water + Heparan sulfate degradation product 15 => 2 D-Galactose + Undegradable product Heparan sulfate | periplasm | - | - | -
Iduronate 2-sulfatase, heparin degradation, periplasmatic | 2 Water + Heparan sulfate degradation product 2 => 4 proton + Heparan sulfate degradation product 7 + 2 sulfate | periplasm | - | - | -
Iduronidase, heparin degradation, periplasmatic | Water + Heparan sulfate degradation product 7 => Heparan sulfate degradation product 8 + L-iduronate | periplasm | - | - | -
N-acetylglucosamine-6-sulfatase, heparin degradation, periplasmatic | Water + Heparan sulfate degradation product 8 => proton + Heparan sulfate degradation product 9 + sulfate | periplasm | - | - | -
N-acetylglucosamine-3-sulfatase, heparin degradation, periplasmatic | Water + Heparan sulfate degradation product 9 => proton + Heparan sulfate degradation product 10 + sulfate | periplasm | - | - | -
N-sulfoglucosamine sulfohydrolase, heparin degradation, periplasmatic | Water + Heparan sulfate degradation product 10 => proton + Heparan sulfate degradation product 11 + sulfate | periplasm | - | - | -
Alpha-N-acetylglucosaminidase, heparin degradation, periplasmatic | Water + proton + Heparan sulfate degradation product 11 => D-Glucosamine + Heparan sulfate degradation product 12 | periplasm | - | - | -
Iduronate 2-sulfatase, periplasmatic | Dimer GalNAc-IdoA2S + Water => Dimer GalNAc-IdoA + proton + sulfate | periplasm | - | - | -
L-iduronidase, periplasmatic | Dimer GalNAc-IdoA + Water => N-acetyl-D-galactosamine + L-iduronate | periplasm | - | - | -

Genes: 1235785.3.1265_12.peg, 1235785.3.2645_15.peg, 1235785.3.2653_12.peg, 1235785.3.3393_12.peg, 1235785.3.972_12.peg